A KEGG organism pathway
Organism: Gordonia sp. YC-JH1 (Prokaryotes > Bacteria > Actinomycetota > Gordonia)
Derived from the reference map by orthology, which does not show that the pathway is active here.

Reaction sequence 1:
1. Nitrate => Nitrite. Nitrite + Acceptor + H2O <=> Nitrate + Reduced acceptor (R00798, EC 1.7.99.-). Catalysed by nitrate reductase / nitrite oxidoreductase, alpha subunit: CXX93_07305; nitrate reductase / nitrite oxidoreductase, beta subunit: narH (CXX93_07300); nitrate reductase gamma subunit: narI (CXX93_07290). Alternatively: Nitrate + Hydroquinone <=> Nitrite + Quinone + H2O (R09497, EC 1.7.5.1). Catalysed by nitrate reductase / nitrite oxidoreductase, alpha subunit: CXX93_07305; nitrate reductase / nitrite oxidoreductase, beta subunit: narH; nitrate reductase gamma subunit: narI.
2. Nitrite => Ammonia. Ammonia + 3 NAD+ + 2 H2O <=> Nitrite + 3 NADH + 3 H+ (R00787, EC 1.7.1.15). Catalysed by nitrite reductase (NADH) large subunit: CXX93_14800.

Further reactions:
* Ammonia => L-Glutamine. ATP + L-Glutamate + Ammonia <=> ADP + Orthophosphate + L-Glutamine (R00253, EC 6.3.1.2). Catalysed by glutamine synthetase: glnA (CXX93_10455), glnA (CXX93_10515).
* L-Glutamate <=> Ammonia. L-Glutamate + NAD+ + H2O <=> 2-Oxoglutarate + Ammonia + NADH + H+ (R00243, EC 1.4.1.2, 1.4.1.3). Catalysed by glutamate dehydrogenase (NAD(P)+): CXX93_05470; glutamate dehydrogenase: CXX93_00905.
* L-Glutamate <=> Ammonia. L-Glutamate + NADP+ + H2O <=> 2-Oxoglutarate + Ammonia + NADPH + H+ (R00248, EC 1.4.1.13, 1.4.1.3, 1.4.1.4). Catalysed by glutamate dehydrogenase (NAD(P)+): CXX93_05470; glutamate dehydrogenase (NADP+): CXX93_02585; glutamate synthase (NADPH) large chain: CXX93_02500; glutamate synthase (NADPH) small chain: gltD (CXX93_02495).
* L-Glutamine => L-Glutamate. 2 L-Glutamate + NADP+ <=> L-Glutamine + 2-Oxoglutarate + NADPH + H+ (R00114, EC 1.4.1.13). Catalysed by glutamate synthase (NADPH) large chain: CXX93_02500; glutamate synthase (NADPH) small chain: gltD.
* CO2 => HCO3-. HCO3- + H+ <=> CO2 + H2O (R10092, EC 4.2.1.1). Catalysed by carbonic anhydrase: CXX93_00335.
* 2-Nitropropane => Nitrite. Ethylnitronate + Oxygen + Reduced FMN <=> Acetaldehyde + Nitrite + FMN + H2O (R00025, EC 1.13.12.16). Catalysed by nitronate monooxygenase: CXX93_15720.

Other genes on the map:
* CXX93_07285: NarK/NasA family nitrate transporter [K02575]
* CXX93_14820: NarK/NasA family nitrate transporter [K02575]

Name of this pathway: Nitrogen metabolism - Gordonia sp. YC-JH1
KEGG pathway goc00910
Class: Metabolism > Energy metabolism
